Phenylalanine metabolism in Escherichia coli p0305293 11
Subsystem of AGORA2 Escherichia coli p0305293 11, a genome-scale metabolic model of Escherichia coli p0305293 11, version 2.01. It holds 27 reactions and 29 genes.

1. 3-hydroxycinnamate hydroxylase, EC 1.14.13.-
   3-hydroxycinnamic acid + H+ + NADH + O2 → 2,3-dihydroxicinnamic acid + H2O + NAD+  (cytosol)
   Genes: ECP030529311_RS25005

2. 3-(3-hydroxy-phenyl)propionate hydroxylase, EC 1.14.13.-
   3-(3-hydroxy-phenyl)propionate + H+ + NADH + O2 → 3-(2,3-Dihydroxyphenyl)propanoate + H2O + NAD+  (cytosol)
   Genes: ECP030529311_RS25005

3. Cinnamate dioxygenase, EC 1.14.12.19, 1.14.12.-
   trans-Cinnamate + H+ + NADH + O2 → cis-3-(3-carboxyethenyl)-3,5-cyclohexadiene-1,2-diol + NAD+  (cytosol)
   Genes: ECP030529311_RS15615 or ECP030529311_RS15620

4. 2,3-dihydroxycinnamate dehydrogenase, EC 1.3.1.87
   cis-3-(3-carboxyethenyl)-3,5-cyclohexadiene-1,2-diol + NAD+ → 2,3-dihydroxicinnamic acid + H+ + NADH  (cytosol)
   Genes: ECP030529311_RS15630

5. 3-deoxy-D-arabino-heptulosonate 7-phosphate synthetase, EC 4.1.2.15
   D-Erythrose 4-phosphate + H2O + Phosphoenolpyruvate → 2-Dehydro-3-deoxy-D-arabino-heptonate 7-phosphate + phosphate  (cytosol)
   Genes: unknown genes and (ECP030529311_RS11500 or ECP030529311_RS05395 or ECP030529311_RS15950)

6. 3-dehydroquinate synthase, EC 4.2.3.4
   2-Dehydro-3-deoxy-D-arabino-heptonate 7-phosphate → 3-Dehydroquinate + phosphate  (cytosol)
   Genes: ECP030529311_RS20240

7. 3-dehydroquinate dehydratase, irreversible, EC 4.2.1.10
   3-Dehydroquinate → 3-Dehydroshikimate + H2O  (cytosol)
   Genes: ECP030529311_RS11435

8. shikimate dehydrogenase, EC 1.1.1.25
   3-Dehydroshikimate + H+ + NADPH ⇌ NADP+ + Shikimate  (cytosol)
   Genes: ECP030529311_RS19935 or ECP030529311_RS11430

9. shikimate kinase, EC 2.7.1.71
   ATP + Shikimate → ADP + H+ + Shikimate 5-phosphate  (cytosol)
   Genes: 1116099.3.3917_1.peg or 1116099.3.658_3.peg

10. 3-phosphoshikimate 1-carboxyvinyltransferase, EC 2.5.1.19
   Phosphoenolpyruvate + Shikimate 5-phosphate ⇌ 5-O-(1-Carboxyvinyl)-3-phosphoshikimate + phosphate  (cytosol)
   Genes: 1116099.3.1308_6.peg

11. chorismate synthase, EC 4.2.3.5
   5-O-(1-Carboxyvinyl)-3-phosphoshikimate → chorismate + phosphate  (cytosol)
   Genes: 1116099.3.2837_9.peg

12. chorismate mutase, EC 5.4.99.5
   chorismate → Prephenate  (cytosol)
   Genes: 1116099.3.3086_10_13.peg or 1116099.3.3087_10_23.peg

13. L-arogenate:2-oxoglutarate aminotransferase, EC 2.6.1.57
   L-Arogenate + Oxaloacetate ⇌ L-aspartate + Prephenate  (cytosol)
   Genes: 1116099.3.1328_21.peg or 1116099.3.2538_20.peg or 1116099.3.4643_16.peg or 1116099.3.4981_21.peg

14. prephenate dehydratase, EC 4.2.1.51
   H+ + Prephenate → CO2 + H2O + keto-phenylpyruvate  (cytosol)
   Genes: 1116099.3.3086_10_13.peg

15. Phenylalanine Transaminase, EC 2.6.1.1, 2.6.1.42, 2.6.1.5, 2.6.1.57, 2.6.1.58, 2.6.1.9
   2-Oxoglutarate + L-phenylalanine ⇌ L-glutamate + keto-phenylpyruvate  (cytosol)
   Genes: 1116099.3.1328_21.peg or 1116099.3.2538_20.peg or 1116099.3.4643_16.peg or 1116099.3.4981_21.peg

16. Phenylpyruvate:Oxygen Oxidoreductase (Hydroxylating, Decarboxylating), EC 1.13.11.27
   O2 + keto-phenylpyruvate → 2-Hydroxyphenylacetate + CO2  (cytosol)
   Genes: ECP030529311_RS24825

17. 2-hydroxy-6-ketonona-2,4-dienedioic acid hydrolase, EC 3.7.1.-
   H2O + 2-Hydroxy-6-oxonona-2,4-diene-1,9-dioate → H+ + 2-Oxopent-4-enoate + Succinate  (cytosol)
   Genes: ECP030529311_RS25015

18. 2-oxopent-4-enoate hydratase, EC 4.2.1.80
   H2O + 2-Oxopent-4-enoate → 4-Hydroxy-2-oxopentanoate  (cytosol)
   Genes: ECP030529311_RS25020

19. 4-hydroxy-2-oxopentanoate aldolase, EC 4.1.3.39
   4-Hydroxy-2-oxopentanoate → Acetaldehyde + Pyruvate  (cytosol)
   Genes: ECP030529311_RS25030

20. 2-hydroxy-6-ketononotrienedioate hydrolase, EC 3.7.1.14
   H2O + 2-hydroxy-6-ketononatrienedioate → Fumarate + H+ + 2-Oxopent-4-enoate  (cytosol)
   Genes: ECP030529311_RS25015

21. Melilotate 3-monooxygenase, EC 1.14.13.4
   H+ + Melilotate + NADH + O2 → 3-(2,3-Dihydroxyphenyl)propanoate + H2O + NAD+  (cytosol)
   Genes: ECP030529311_RS25005

22. Phenylpropanoate Dioxygenase, EC 1.14.12.19
   H+ + NADH + O2 + Phenylpropanoate → cis-3-(3-carboxyethyl)-3,5-cyclohexadiene-1,2-diol + NAD+  (cytosol)
   Genes: ECP030529311_RS15615 or ECP030529311_RS15620 or (ECP030529311_RS15635 and ECP030529311_RS15625)

23. 2,3-dihydroxyphenylpropionate dehydrogenase, EC 1.3.1.87
   cis-3-(3-carboxyethyl)-3,5-cyclohexadiene-1,2-diol + NAD+ → 3-(2,3-Dihydroxyphenyl)propanoate + H+ + NADH  (cytosol)
   Genes: ECP030529311_RS15630

24. Phenylacetaldehyde:NAD+ Oxidoreductase Phenylalanine Metabolism Styrene Degradation, EC 1.2.1.5
   H2O + NAD+ + phenylacetaldehyde → 2 H+ + NADH + phenylacetate  (cytosol)
   Genes: ECP030529311_RS09915

25. Phenylacetate Coenzyme A Ligase, EC 6.2.1.30
   ATP + CoA + phenylacetate → AMP + phenylacetyl-CoA(4-) + Diphosphate  (cytosol)
   Genes: ECP030529311_RS09980

26. predicted multicomponent oxygenase/reductase subunit for phenylacetic acid degradation, EC 1.14.13.149
   H2O + O2 + phenylacetyl-CoA(4-) → cis-dihydrodiol derivative of phenylacetyl-CoA  (cytosol)

27. Beta-ketoadipyl-CoA thiolase, EC 2.3.1.16
   CoA + cis-dihydrodiol derivative of phenylacetyl-CoA + H2O → Acetyl-CoA + 3-hydroxyadipyl-CoA  (cytosol)